One subsystem of AGORA2 Streptococcus agalactiae GB00914, a genome-scale metabolic model of Streptococcus agalactiae GB00914, version 2.01: 7 reactions and 11 genes.

1. Aminobutyraldehyde Dehydrogenase, EC 1.2.1.-, 1.2.1.19, 1.2.1.3
   4-Aminobutanal + H2O + NAD+ -> 4-Aminobutanoate + 2 H+ + NADH  (cytosol)
   Genes: WP_000323650.1 or (WP_000542450.1 or SAG0357_RS112180)
   Rhea 19108; KEGG R02549; MetaNetX MNXR95191

2. 4-Aminobutyraldehyde:nad[c]+ oxidoreductase, EC 1.2.1.3
   4-Aminobutanal + H2O + NADP+ <-> 4-Aminobutanoate + 2 H+ + NADPH  (cytosol)
   Genes: WP_000323650.1
   MetaNetX MNXR14923

3. beta-Alanyl-CoA cmmonia-lyase
   beta-Alanyl-CoA <-> H+ + Ammonium + acryloyl-CoA(4-)  (cytosol)
   Genes: WP_000164574.1 or SAG0357_RS112615

4. beta-Alanyl-N(pai)-methyl-L-histidine hydrolase
   Anserine + H2O <-> 3-Methylhistidine + beta-alanine  (cytosol)
   Genes: SAG0357_RS116900

5. N-(D-1-carboxyethyl)-beta-alanine:NAD+ oxidoreductase(beta-alanine-forming)
   beta-Alanopine + H2O + NAD+ <-> beta-alanine + H+ + NADH + Pyruvate  (cytosol)
   Genes: WP_000358401.1 or QOR44_RS06445 [WP_000166043.1] or SAG0357_RS110790

6. N-Acetyl-beta-alanine amidohydrolase
   H2O + N-Acetyl-beta-alanine <-> Acetate + beta-alanine  (cytosol)
   Genes: SAG0357_RS113875 or nagA [WP_000170470.1]

7. Beta-Aminopropion Aldehyde:NAD+ Oxidoreductase
   beta-Aminopropion aldehyde + H2O + NAD+ -> beta-alanine + 2 H+ + NADH  (cytosol)
   Genes: WP_000323650.1
   MetaNetX MNXR95891

Subsystem: Beta-alanine metabolism